BF (cumbof/muODE): gluconeogenesis I
Organism: an organism or community that the file does not name
24 reactions and 17 genes.

reaction | equation | compartment | EC | gene rule | PMID
rxn00159_c0: (S)-malate:NAD+ oxidoreductase (decarboxylating) | NAD + L-Malate -> CO2 + Pyruvate + NADH | cytosol | 1.1.1.38 | CR626927_1_3344 | -
rxn00147_c0: ATP:pyruvate,water phosphotransferase | Pyruvate + H2O + ATP -> 3 H+ + Phosphate + AMP + Phosphoenolpyruvate | cytosol | 2.7.9.2 | - | -
rxn00247_c0: ATP:oxaloacetate carboxy-lyase (transphosphorylating;phosphoenolpyruvate-forming) | ATP + Oxaloacetate <-> CO2 + ADP + Phosphoenolpyruvate | cytosol | 4.1.1.49 | CR626927_1_4174 | -
rxn00459_c0: 2-phospho-D-glycerate hydro-lyase (phosphoenolpyruvate-forming) | 2-Phospho-D-glycerate <-> H2O + Phosphoenolpyruvate | cytosol | 4.2.1.11 | CR626927_1_1085 | -
rxn00161_c0: (S)-Malate:NADP+ oxidoreductase(oxaloacetate-decarboxylating) | NADP + L-Malate -> CO2 + Pyruvate + NADPH | cytosol | 1.1.1.40 | CR626927_1_3344 | -
rxn00248_c0: (S)-malate:NAD+ oxidoreductase | NAD + L-Malate <-> H+ + NADH + Oxaloacetate | cytosol | 1.1.1.37 | CR626927_1_3689 | -
rxn00162_c0: oxaloacetate carboxy-lyase (pyruvate-forming) | H+ + Oxaloacetate -> CO2 + Pyruvate | cytosol | 1.1.1.40 | CR626927_1_2751 or CR626927_1_3061 or CR626927_1_3344 | -
rxn00549_c0: D-Fructose-1,6-bisphosphate 1-phosphohydrolase | H2O + D-fructose-1,6-bisphosphate -> Phosphate + D-fructose-6-phosphate | cytosol | 3.1.3.11 | CR626927_1_1792 | -
rxn00558_c0: D-glucose-6-phosphate aldose-ketose-isomerase | D-glucose-6-phosphate <-> D-fructose-6-phosphate | cytosol | 5.3.1.9 | CR626927_1_3541 or CR626927_1_78 | -
rxn02380_c0: beta-D-Glucose 6-phosphate ketol-isomerase | beta-D-Glucose 6-phosphate <-> D-fructose-6-phosphate | cytosol | 5.3.1.9 | CR626927_1_3541 or CR626927_1_78 | -
rxn00786_c0: D-fructose-1,6-bisphosphate D-glyceraldehyde-3-phosphate-lyase (glycerone-phosphate-forming) | D-fructose-1,6-bisphosphate <-> Glycerone-phosphate + Glyceraldehyde3-phosphate | cytosol | 4.1.2.13 | CR626927_1_3021 or CR626927_1_3068 | -
rxn00747_c0: D-glyceraldehyde-3-phosphate aldose-ketose-isomerase | Glyceraldehyde3-phosphate <-> Glycerone-phosphate | cytosol | 5.3.1.1 | CR626927_1_3666 | -
rxn01334_c0: Sedoheptulose 1,7-bisphosphate D-glyceraldehyde-3-phosphate-lyase | Sedoheptulose 1,7-bisphosphate <-> Glycerone-phosphate + D-Erythrose4-phosphate | cytosol | 4.1.2.13 | CR626927_1_3021 or CR626927_1_3068 | -
rxn01870_c0: D-Fructose 1-phosphate D-glyceraldehyde-3-phosphate-lyase | D-fructose-1-phosphate <-> Glycerone-phosphate + D-Glyceraldehyde | cytosol | 4.1.2.13 | CR626927_1_3021 or CR626927_1_3068 | -
rxn15116_c0: beta-D-fructose-1,6-bisphosphate D-glyceraldehyde-3-phosphate-lyase (glycerone-phosphate-forming) | 1,6-di-O-phosphonato-beta-D-fructofuranose <-> Glycerone-phosphate + Glyceraldehyde3-phosphate | cytosol | 4.1.2.13 | CR626927_1_3021 or CR626927_1_3068 | -
rxn00781_c0: D-Glyceraldehyde-3-phosphate:NAD+ oxidoreductase(phosphorylating) | Phosphate + NAD + Glyceraldehyde3-phosphate <-> H+ + NADH + 1,3-Bisphospho-D-glycerate | cytosol | 1.2.1.12 | CR626927_1_845 | -
rxn01100_c0: ATP:3-phospho-D-glycerate 1-phosphotransferase | ATP + 3-Phosphoglycerate <-> ADP + 1,3-Bisphospho-D-glycerate | cytosol | 2.7.2.3 | CR626927_1_3038 | -
rxn01106_c0: 2-Phospho-D-glycerate 2,3-phosphomutase | 2-Phospho-D-glycerate <-> 3-Phosphoglycerate | cytosol | 5.4.2.12 | CR626927_1_230 or CR626927_1_3022 or CR626927_1_532 | -
rxn01977_c0: alpha-D-Glucose 6-phosphate ketol-isomerase | D-glucose-6-phosphate <-> beta-D-Glucose 6-phosphate | cytosol | 5.3.1.9 | CR626927_1_3541 or CR626927_1_78 | -
rxn02459_c0: 3-(3,5-Diiodo-4-hydroxyphenyl)lactate:NAD+ oxidoreductase | NAD + 3-(3,5-Diiodo-4-hydroxyphenyl)lactate <-> H+ + NADH + 3,5-Diiodo-4-hydroxyphenylpyruvate | cytosol | 1.1.1.37 | CR626927_1_3689 | -
rxn02936_c0: 3-Phospho-D-erythronate hydro-lyase | 3-Phospho-D-erythronate <-> H2O + Phosphoenol-4-deoxy-3-tetrulosonate | cytosol | 4.2.1.11 | CR626927_1_1085 | -
rxn15364_c0: alpha-D-Glucose 6-phosphate ketol-isomerase | 6-O-phosphonato-alpha-D-glucopyranose <-> 6-O-phosphonato-beta-D-fructofuranose | cytosol | 5.3.1.9 | CR626927_1_3541 or CR626927_1_78 | -
rxn15494_c0: beta-D-Fructose 1,6-bisphosphate 1-phosphohydrolase | H2O + 1,6-di-O-phosphonato-beta-D-fructofuranose -> Phosphate + 6-O-phosphonato-beta-D-fructofuranose | cytosol | 3.1.3.11 | CR626927_1_1792 | -
rxn33589_c0: Fructose-bisphosphatase | H2O + 1,6-di-O-phosphonato-beta-D-fructofuranose -> Phosphate + D-fructose-6-phosphate | cytosol | 3.1.3.11 | CR626927_1_1792 | -

Genes: CR626927_1_3344, CR626927_1_2751, CR626927_1_3061, CR626927_1_4174, CR626927_1_3689, CR626927_1_1085, CR626927_1_1792, CR626927_1_3541, CR626927_1_78, CR626927_1_3666, CR626927_1_845, CR626927_1_3021, CR626927_1_3068, CR626927_1_3038, CR626927_1_230, CR626927_1_3022, CR626927_1_532